De Novo Triacylglycerol Biosynthesis TG(18:1(9Z)/15:0/18:4(6Z,9Z,12Z,15Z)) (SMP0155004)

Organism: Bos taurus
Category: Metabolite Pathway / Metabolic
Propagated by homology from SMP0022163

Description
A triglyceride (TG, triacylglycerol, TAG, or triacylglyceride) is an ester derived from glycerol and three fatty acids. Triglycerides are the main constituents of body fat in humans and other animals, as well as vegetable fat. They are also present in the blood to enable the bidirectional transference of adipose fat and blood glucose from the liver, and are a major component of human skin oils. (Wikipedia) De novo biosynthesis of triglycerides is also known as the phosphatidic acid pathway, and it is mainly associated with the liver and adipose tissue. All membrane-localized enzymes are coloured dark green in the image. First, dihydroxyacetone phosphate (or glycerone phosphate) from glycolysis is used by the cytosolic enzyme glycerol-3-phosphate dehydrogenase [NAD(+)] to synthesize sn-glycerol 3-phosphate. Second, the mitochondrial outer membrane enzyme glycerol-3-phosphate acyltransferase esterifies an acyl-group to the sn-1 position of sn-glycerol 3-phosphate to form 1-acyl-sn-glycerol 3-phosphate (lysophosphatidic acid or LPA). The next three steps are localized to the endoplasmic reticulum membrane. The enzyme 1-acyl-sn-glycerol-3-phosphate acyltransferase converts LPA into phosphatidic acid (1,2-diacyl-sn-glycerol 3-phosphate) by esterifying an acyl-group to the sn-2 position of the glycerol backbone. Next, magnesium-dependent phosphatidate phosphatase catalyzes the conversion of phosphatidic acid into diacylglycerol. Last, the enzyme diacylglycerol O-acyltransferase synthesizes triacylglycerol from diacylglycerol and a fatty acyl-CoA.

Reactions among these elements
1. Dihydroxyacetone phosphate + NADH => Glycerol 3-phosphate + NAD; enzyme: Glycerol-3-phosphate dehydrogenase [NAD(+)], cytoplasmic (GPD1)
2. Oleoyl-CoA + Glycerol 3-phosphate => Coenzyme A + LysoPA(18:1(9Z)/0:0); enzyme: Glycerol-3-phosphate acyltransferase (GNPAT), glycerol-3-phosphate acyltransferase
3. LysoPA(18:1(9Z)/0:0) + Pentadecanoyl-CoA => Coenzyme A + PA(18:1(9Z)/15:0); enzyme: 1-Acyl-sn-glycerol-3-phosphate acyltransferase
4. PA(18:1(9Z)/15:0) + Water => DG(18:1(9Z)/15:0/0:0) + Phosphate; enzyme: Phosphatidate phosphatase
5. DG(18:1(9Z)/15:0/0:0) + Stearidonoyl-CoA => TG(18:1(9Z)/15:0/18:4(6Z,9Z,12Z,15Z)) + Coenzyme A; enzyme: Diacylglycerol O-acyltransferase

Proteins
Glycerol-3-phosphate dehydrogenase [NAD(+)], cytoplasmic (GPD1, Q5EA88)

Metabolites
Coenzyme A; DG(18:1(9Z)/15:0/0:0); Dihydroxyacetone phosphate; Glycerol 3-phosphate; Hydrogen Ion; LysoPA(18:1(9Z)/0:0); NAD; NADH; Oleoyl-CoA; PA(18:1(9Z)/15:0); Pentadecanoyl-CoA; Phosphate; Stearidonoyl-CoA; TG(18:1(9Z)/15:0/18:4(6Z,9Z,12Z,15Z)); Water

References
PMID 16305752, PMID 16276094, PMID 11860120, PMID 19393038, PMID 11827942, PMID 12077321